# Cardiolipin Biosynthesis CL(11:0/i-12:0/20:0/25:0) (SMP0186811)

Organism: Homo sapiens
Category: Metabolite Pathway / Metabolic

## Description
Cardiolipin (CL) is an important component of the inner mitochondrial membrane where it constitutes about 20% of the total lipid composition. It is essential for the optimal function of numerous enzymes that are involved in mitochondrial energy metabolism (Wikipedia). Cardiolipin biosynthesis occurs mainly in the mitochondria, but there also exists an alternative synthesis route for CDP-diacylglycerol that takes place in the endoplasmic reticulum. This second route may supplement this pathway. All membrane-localized enzymes are coloured dark green in the image. First, dihydroxyacetone phosphate (or glycerone phosphate) from glycolysis is used by the cytosolic enzyme glycerol-3-phosphate dehydrogenase [NAD(+)] to synthesize sn-glycerol 3-phosphate. Second, the mitochondrial outer membrane enzyme glycerol-3-phosphate acyltransferase esterifies an acyl-group to the sn-1 position of sn-glycerol 3-phosphate to form 1-acyl-sn-glycerol 3-phosphate (lysophosphatidic acid or LPA). Third, the enzyme 1-acyl-sn-glycerol-3-phosphate acyltransferase converts LPA into phosphatidic acid (PA or 1,2-diacyl-sn-glycerol 3-phosphate) by esterifying an acyl-group to the sn-2 position of the glycerol backbone. PA is then transferred to the inner mitochondrial membrane to continue cardiolipin synthesis. Fourth, magnesium-dependent phosphatidate cytidylyltransferase catalyzes the conversion of PA into CDP-diacylglycerol. Fifth, CDP-diacylglycerol--glycerol-3-phosphate 3-phosphatidyltransferase synthesizes phosphatidylglycerophosphate (PGP). Sixth, phosphatidylglycerophosphatase and protein-tyrosine phosphatase dephosphorylates PGP to form phosphatidylglycerol (PG). Last, cardiolipin synthase catalyzes the synthesis of cardiolipin by transferring a phosphatidyl group from a second CDP-diacylglycerol to PG. It requires a divalent metal cation cofactor.

## Reactions among these elements
1. Dihydroxyacetone phosphate + NADH => Glycerol 3-phosphate + NAD; enzyme: Glycerol-3-phosphate dehydrogenase [NAD(+)], cytoplasmic (GPD1)

## Proteins
Glycerol-3-phosphate dehydrogenase [NAD(+)], cytoplasmic (GPD1, P21695); 1-Acyl-sn-glycerol-3-phosphate acyltransferase epsilon (AGPAT5, Q9NUQ2); Phosphatidate cytidylyltransferase 2 (CDS2, O95674); CDP-diacylglycerol--glycerol-3-phosphate 3-phosphatidyltransferase, mitochondrial (PGS1, Q32NB8); Phosphatidylglycerophosphatase and protein-tyrosine phosphatase 1 (PTPMT1, Q8WUK0); Cardiolipin synthase (CRLS1, Q9UJA2); Glycerol-3-phosphate acyltransferase

## Genes in the diagram
GPAM

## Metabolites
CDP-DG(20:0/25:0); Coenzyme A; Cytidine monophosphate; Cytidine triphosphate; Dihydroxyacetone phosphate; Glycerol 3-phosphate; Hydrogen Ion; Isododecanoyl-CoA; NAD; NADH; PG(16:0/16:0); Phosphate; Pyrophosphate; Undecanoyl-CoA; Water

## References
PMID 16678169, PMID 21173190, PMID 22409430, PMID 18238778, PMID 24549054, PMID 7772607, PMID 14702039, PMID 17974005